One subsystem of KBase model GCF_000062885.1, a genome-scale metabolic model of Saccharopolyspora erythraea NRRL 2338: 18 reactions and 2 genes.
The model file names no subsystems; reactions are grouped by the subsystem or pathway that their identifiers have in BiGG, VMH, KEGG or MetaCyc, so a group may be only a fragment of its pathway.

reaction | equation | compartment | EC | gene rule | PMID
D-glycero-beta-D-manno-heptose-7-phosphate aldose-ketose-isomerase | Sedoheptulose7-phosphate => D-Glycero-D-manno-heptose7-phosphate | cytosol | 5.3.1.28 | - | -
ATP:D-glycero-beta-D-manno-heptose 7-phosphate 1-phosphotransferase | ATP + D-Glycero-D-manno-heptose7-phosphate => ADP + H+ + D-Glycero-D-manno-heptose1-7-bisphosphate | cytosol | 2.7.1.167 | - | -
D-glycero-beta-D-manno-heptose 1,7-bisphosphate 7-phosphohydrolase | H2O + D-Glycero-D-manno-heptose1-7-bisphosphate => Phosphate + D-Glycero-D-manno-heptose1-phosphate | cytosol | 3.1.3.82 | SACE_RS26700 and SACE_RS26705 | -
ATP:D-glycero-beta-D-manno-heptose 1-phosphate adenylyltransferase | ATP + D-Glycero-D-manno-heptose1-phosphate => PPi + ADP-D-glycero-D-manno-heptose | cytosol | 2.7.7.70 | - | -
ADP-D-glycero-D-manno-heptose 6-epimerase | ADP-D-glycero-D-manno-heptose => ADP-L-glycero-D-manno-heptose | cytosol | 5.1.3.20 | - | -
(R)-3-Hydroxytetradecanoly-[acyl-carrier-protein]:UDP-N-acetyl-glucosamine 3-O-(3-hydroxytetradecanoyl)transferase | UDP-N-acetylglucosamine + H+ + HMA => UDP-3-O-(beta-hydroxymyristoyl)-N-acetylglucosamine + ACP | cytosol | 2.3.1.129 | - | -
UDP-3-O-[(3R)-3-hydroxymyristoyl]-N-acetylglucosamine amidohydrolase | H2O + UDP-3-O-(beta-hydroxymyristoyl)-N-acetylglucosamine => Acetate + UDP-3-O-(beta-hydroxymyristoyl)-D-glucosamine | cytosol | 3.5.1.108 | - | -
(3R)-3-hydroxymyristoyl-[acyl-carrier protein]:UDP-3-O-[(3R)-3-hydroxymyristoyl]-alpha-D-glucosamine N-acetyltransferase | UDP-3-O-(beta-hydroxymyristoyl)-D-glucosamine + HMA => UDP-2,3-bis(3-hydroxytetradecanoyl)glucosamine + ACP | cytosol | 2.3.1.191 | - | -
UDP-2,3-bis[(3R)-3-hydroxymyristoyl]-alpha-D-glucosamine 2,3-bis[(3R)-3-hydroxymyristoyl]-beta-D-glucosaminyl 1-phosphate phosphohydrolase | H2O + UDP-2,3-bis(3-hydroxytetradecanoyl)glucosamine => 2 H+ + UMP + Lipid X | cytosol | 3.6.1.54 | - | -
UDP-2,3-bis(3-hydroxytetradecanoyl)glucosamine:2,3-bis-(3-hydroxytetradecanoyl)-alpha-D-glucosaminyl-1-phosphate 2,3-bis(3-hydroxytetradecanoyl)-glucosaminyltransferase | UDP-2,3-bis(3-hydroxytetradecanoyl)glucosamine + Lipid X => UDP + Lipid A disaccharide | cytosol | 2.4.1.182 | - | -
ATP:2,3,2',3'-tetrakis(3-hydroxytetradecanoyl)-D-glucosaminyl-beta-D-1,6-glucosaminyl-alpha-phosphate 4-O'-phosphotransferase | ATP + Lipid A disaccharide => ADP + H+ + Lipid IV(A) | cytosol | 2.7.1.130 | - | -
CMP-3-deoxy-D-manno-oct-2-ulosonate:lipid IVA 3-deoxy-D-manno-oct-2-ulosonate transferase | CMP-KDO + Lipid IV(A) => CMP + H+ + KDO-lipid IV(A) | cytosol | 2.4.99.12 | - | -
CMP-3-deoxy-D-manno-oct-2-ulosonate:(KDO)-lipid IVA 3-deoxy-D-manno-oct-2-ulosonate transferase | CMP-KDO + KDO-lipid IV(A) => CMP + H+ + kdo2-lipid iva | cytosol | 2.4.99.13 | - | -
Endotoxin Synthesis (lauroyl transferase) | kdo2-lipid iva + Dodecanoyl-ACP => Lauroyl-KDO2-lipid IV(A) + ACP | cytosol | 2.3.1.-, 2.3.1.241 | - | -
Endotoxin Synthesis (myristoyl transferase) | Lauroyl-KDO2-lipid IV(A) + Myristoyl-ACP => kdo2-lipid a + ACP | cytosol | 2.3.1.- | - | -
phosphoenolpyruvate:D-arabinose-5-phosphate C-(1-carboxyvinyl)transferase (phosphate-hydrolysing, 2-carboxy-2-oxoethyl-forming) | H2O + Phosphoenolpyruvate + D-Arabinose5-phosphate => Phosphate + 3-Deoxy-D-manno-octulosonate8-phosphate | cytosol | 2.5.1.55, 4.1.2.16 | - | -
3-Deoxy-D-manno-octulosonate-8-phosphate 8-phosphohydrolase | H2O + 3-Deoxy-D-manno-octulosonate8-phosphate => Phosphate + KDO | cytosol | 3.1.3.45 | - | -
CTP:3-deoxy-D-manno-octulosonate cytidylyltransferase | CTP + KDO => PPi + H+ + CMP-KDO | cytosol | 2.7.7.38 | - | -

Subsystem: Lipopolysaccharide biosynthesis